# Nucleotide excision repair - Gluconobacter oxydans 621H
KEGG pathway gox03420
Organism: Gluconobacter oxydans 621H (Prokaryotes > Bacteria > Alphaproteobacteria > Gluconobacter)
Projected from a reference pathway through KEGG orthologs, so not all of it need apply to this organism.
Class: Genetic Information Processing > Replication and repair

Nucleotide excision repair (NER) is a mechanism to recognize and repair bulky DNA damage caused by compounds, environmental carcinogens, and exposure to UV-light. In humans hereditary defects in the NER pathway are linked to at least three diseases: xeroderma pigmentosum (XP), Cockayne syndrome (CS), and trichothiodystrophy (TTD). The repair of damaged DNA involves at least 30 polypeptides within two different sub-pathways of NER known as transcription-coupled repair (TCR-NER) and global genome repair (GGR-NER). TCR refers to the expedited repair of lesions located in the actively transcribed strand of genes by RNA polymerase II (RNAP II). In GGR-NER the first step of damage recognition involves XPC-hHR23B complex together with XPE complex (in prokaryotes, uvrAB complex). The following steps of GGR-NER and TCR-NER are similar.

## Genes
* GOX0055: Transcription-repair coupling factor [K03723; EC 5.6.2.4]
* GOX1359: Excinuclease ABC subunit A [K03701]
* GOX0892: Excinuclease ABC subunit A [K03701]
* GOX1859: Excinuclease ABC subunit B [K03702]
* GOX2273: UvrC, excinuclease ABC subunit C [K03703]
* GOX2390: DNA helicase II [K03657; EC 5.6.2.4]
* uvrD (GOX2523): DNA helicase II UvrD [K03657; EC 5.6.2.4]
* GOX1724: DNA polymerase I [K02335; EC 2.7.7.7]
* GOX0168: NAD-dependent DNA ligase [K01972; EC 6.5.1.2]
